CP073105 (sDiegoMart/coralme): Pyruvate metabolism
Organism: an organism or community that the file does not name
6 reactions and 7 genes.
The model file names no subsystems; reactions are grouped by the subsystem or pathway that their identifiers have in BiGG, VMH, KEGG or MetaCyc, so a group may be only a fragment of its pathway.

1. Acetate kinase (ACKr), EC 2.7.2.1, 2.7.2.15
   ATP + Acetate <=> ADP + Acetyl phosphate  (cytosol)
   Genes: G_PA14_53470

2. Phosphotransacetylase (PTAr), EC 2.3.1.8
   Phosphate + Acetyl-CoA <=> CoA + Acetyl phosphate  (cytosol)
   Genes: G_PA14_53480

3. Acetyl-CoA synthetase (ACS), EC 6.2.1.1, 6.2.1.16
   ATP + CoA + Acetate => AMP + Diphosphate + Acetyl-CoA  (cytosol)
   Genes: G_PA14_52800 or G_PA14_52800 or G_PA14_31500

4. Alcohol dehydrogenase  reverse rxn  acetaldehyde   ethanol (ALCD2ir), EC 1.1.1.1, 1.1.1.71
   H+ + NADH + Acetaldehyde => NAD+ + Ethanol  (cytosol)
   Genes: G_PA14_71630

5. Oxaloacetate decarboxylase (OAADC), EC 1.1.1.38, 1.1.1.40, 4.1.1.3
   H+ + Oxaloacetate => Pyruvate + CO2  (cytosol)
   Genes: G_PA14_64440

6. 2-alpha-Hydroxyethylthiamine diphosphate lipoamide (ACLS_d), EC 2.2.1.6, 1.2.4.1
   Lipoamide + Hydroxy ethyl Thiamin diphosphate => 3 H+ + Thiamine diphosphate + S-Acetyldihydrolipoamide  (cytosol)
   Genes: G_PA14_66290